blankName (saracardoso/Metabolic_Models): Glucocorticoid biosynthesis
Organism: Homo sapiens
11 reactions and 8 genes.

1. MAR01979, EC 1.1.1.145
   NAD+ + pregnenolone -> H+ + NADH + pregn-5-ene-3,20-dione  (cytosol)
   Genes: HSD3B1 or HSD3B2
   Evidence: PMID 2243100, 2770297, 1944309, 12832414 Closed in the default model.

2. MAR01980, EC 5.3.3.1
   pregn-5-ene-3,20-dione -> progesterone  (cytosol)
   Genes: HSD3B1 or HSD3B2
   Evidence: PMID 2243100, 2770297, 1944309, 12832414 Closed in the default model.

3. MAR01981, EC 1.14.99.9
   H+ + NADPH + O2 + progesterone -> 17alpha-hydroxyprogesterone + H2O + NADP+  (cytosol)
   Genes: CYP17A1
   Evidence: PMID 10406467

4. MAR01985, EC 1.14.99.-
   17alpha-hydroxyprogesterone + NADPH + O2 -> 4-androstene-3,17-dione + acetate + H2O + NADP+  (cytosol)
   Genes: CYP17A1 or BCO2
   Evidence: PMID 7578007, 10049998, 10049998, 7578007 Closed in the default model.

5. MAR01988, EC 1.14.99.10
   17alpha-hydroxyprogesterone + H+ + NADPH + O2 -> 11-deoxycortisol + H2O + NADP+  (cytosol)
   Genes: CYP21A2
   Evidence: PMID 3487786, 3038528 Closed in the default model.

6. MAR01987, EC 1.14.99.-
   17alpha-hydroxyprogesterone + NADPH + O2 <-> 4-androstene-3,17-dione + acetate + H2O + NADP+  (endoplasmic reticulum)
   Genes: CYP17A1 or BCO2
   Evidence: PMID 7578007, 10049998, 10049998, 7578007

7. MAR01995, EC 1.14.15.4
   11-deoxycortisol + H+ + NADPH + O2 -> cortisol + H2O + NADP+  (mitochondria)
   Genes: CYP11B1 or CYP11B2
   Evidence: PMID 2592361, 1741400, 9536209

8. MAR02000, EC 1.14.15.4, 1.14.99.-
   cortisol + H+ + 2 NADPH + O2 -> 11beta-hydroxyandrost-4-ene-3,17-dione + acetate + 2 H2O + 2 NADP+  (mitochondria)
   Genes: CYP17A1 or CYP11B1 or CYP11B2 or BCO2
   Evidence: PMID 10049998

9. MAR01996, EC 1.1.1.146
   cortisol + NADP+ -> cortisone + H+ + NADPH  (cytosol)
   Genes: HSD11B1
   Evidence: PMID 1885595

10. MAR01999, EC 1.14.15.4, 1.14.99.9
   cortisol + H+ + 2 NADPH + O2 -> 11beta-hydroxyandrost-4-ene-3,17-dione + acetate + 2 H2O + 2 NADP+  (cytosol)
   Genes: CYP17A1 or CYP11B1 or CYP11B2 or BCO2
   Evidence: PMID 10049998

11. MAR02001, EC 1.14.15.4, 1.14.99.-
   cortisol + H+ + 2 NADPH + O2 -> 11beta-hydroxyandrost-4-ene-3,17-dione + acetate + 2 H2O + 2 NADP+  (endoplasmic reticulum)
   Genes: CYP17A1 or CYP11B1 or CYP11B2 or BCO2
   Evidence: PMID 10049998 Closed in the default model.

Genes: HSD3B1, HSD3B2, CYP17A1, BCO2, CYP21A2, CYP11B1, CYP11B2, HSD11B1